Lactobacillus rhamnosus strain GR-1 (Tjmoutinho/Lactobacillus): Butanoate metabolism
Organism: Lacticaseibacillus rhamnosus
3 reactions and 4 genes.
The model file names no subsystems; reactions are grouped by the subsystem or pathway that their identifiers have in BiGG, VMH, KEGG or MetaCyc, so a group may be only a fragment of its pathway.

- ACTN <=> (S)-Acetoin in the cytosol. (R)-Acetoin racemase (EC 5.1.2.4), encoded by 47715_._331_._peg_._717.
- NADH + H+ + Butanal <=> NAD + n-Butanol in the cytosol. rxn02527 (EC 1.1.1.-), encoded by 47715_._331_._peg_._1089 or 47715_._331_._peg_._1090.
- ATP + CoA + Acetoacetate => PPi + AMP + H+ + Acetoacetyl-CoA in the cytosol. Acetoacetate:CoA ligase (AMP-forming) (EC 6.2.1.16), encoded by 47715_._331_._peg_._3021.

Genes: 47715_._331_._peg_._717, 47715_._331_._peg_._1089, 47715_._331_._peg_._1090, 47715_._331_._peg_._3021